Cardiolipin Biosynthesis CL(18:1(9Z)/22:5(4Z,7Z,10Z,13Z,16Z)/18:0/22:6(4Z,7Z,10Z,13Z,16Z,19Z)) (PW217659)

Organism: Homo sapiens
Category: Metabolic

Reactions among these elements
1. Dihydroxyacetone phosphate + NADH => Glycerol 3-phosphate + NAD; catalyst: Glycerol-3-phosphate dehydrogenase [NAD(+)], cytoplasmic (GPD1)
2. Oleoyl-CoA + Glycerol 3-phosphate => Coenzyme A + LysoPA(18:1(9Z)/0:0); catalyst: Glycerol-3-phosphate acyltransferase (GPAM), glycerol-3-phosphate acyltransferase
3. LysoPA(18:1(9Z)/0:0) + Osbondoyl-CoA => PA(18:1(9Z)/22:5(4Z,7Z,10Z,13Z,16Z)) + Coenzyme A; catalyst: 1-Acyl-sn-glycerol-3-phosphate acyltransferase epsilon (AGPAT5)
4. Cytidine triphosphate + PA(18:1(9Z)/22:5(4Z,7Z,10Z,13Z,16Z)) => Pyrophosphate + CDP-DG(18:1(9Z)/22:5(4Z,7Z,10Z,13Z,16Z)); catalyst: Phosphatidate cytidylyltransferase 2 (CDS2)
5. CDP-DG(18:1(9Z)/22:5(4Z,7Z,10Z,13Z,16Z)) + Glycerol 3-phosphate => PGP(18:1(9Z)/22:5(4Z,7Z,10Z,13Z,16Z)) + Cytidine monophosphate; catalyst: CDP-diacylglycerol--glycerol-3-phosphate 3-phosphatidyltransferase, mitochondrial (PGS1)

Proteins
Glycerol-3-phosphate dehydrogenase [NAD(+)], cytoplasmic (GPD1, P21695); 1-Acyl-sn-glycerol-3-phosphate acyltransferase epsilon (AGPAT5, Q9NUQ2); Phosphatidate cytidylyltransferase 2 (CDS2, O95674); CDP-diacylglycerol--glycerol-3-phosphate 3-phosphatidyltransferase, mitochondrial (PGS1, Q32NB8); Phosphatidylglycerophosphatase and protein-tyrosine phosphatase 1 (PTPMT1, Q8WUK0); Cardiolipin synthase (CRLS1, Q9UJA2); Glycerol-3-phosphate acyltransferase

Genes in the diagram
GPAM

Metabolites
CDP-DG(18:0/22:6(4Z,7Z,10Z,13Z,16Z,19Z)); CDP-DG(18:1(9Z)/22:5(4Z,7Z,10Z,13Z,16Z)); Coenzyme A; Cytidine monophosphate; Cytidine triphosphate; Dihydroxyacetone phosphate; Glycerol 3-phosphate; Hydrogen Ion; LysoPA(18:1(9Z)/0:0); NAD; NADH; Oleoyl-CoA; Osbondoyl-CoA; PA(18:1(9Z)/22:5(4Z,7Z,10Z,13Z,16Z)); PG(16:0/16:0); PGP(18:1(9Z)/22:5(4Z,7Z,10Z,13Z,16Z)); Phosphate; Pyrophosphate; Water

Summary
Cardiolipin (CL) is an important component of the inner mitochondrial membrane where it constitutes about 20% of the total lipid composition. It is essential for the optimal function of numerous enzymes that are involved in mitochondrial energy metabolism (Wikipedia). Cardiolipin biosynthesis occurs mainly in the mitochondria, but there also exists an alternative synthesis route for CDP-diacylglycerol that takes place in the endoplasmic reticulum. This second route may supplement this pathway. All membrane-localized enzymes are coloured dark green in the image. First, dihydroxyacetone phosphate (or glycerone phosphate) from glycolysis is used by the cytosolic enzyme glycerol-3-phosphate dehydrogenase [NAD(+)] to synthesize sn-glycerol 3-phosphate. Second, the mitochondrial outer membrane enzyme glycerol-3-phosphate acyltransferase esterifies an acyl-group to the sn-1 position of sn-glycerol 3-phosphate to form 1-acyl-sn-glycerol 3-phosphate (lysophosphatidic acid or LPA). Third, the enzyme 1-acyl-sn-glycerol-3-phosphate acyltransferase converts LPA into phosphatidic acid (PA or 1,2-diacyl-sn-glycerol 3-phosphate) by esterifying an acyl-group to the sn-2 position of the glycerol backbone. PA is then transferred to the inner mitochondrial membrane to continue cardiolipin synthesis. Fourth, magnesium-dependent phosphatidate cytidylyltransferase catalyzes the conversion of PA into CDP-diacylglycerol. Fifth, CDP-diacylglycerol--glycerol-3-phosphate 3-phosphatidyltransferase synthesizes phosphatidylglycerophosphate (PGP). Sixth, phosphatidylglycerophosphatase and protein-tyrosine phosphatase dephosphorylates PGP to form phosphatidylglycerol (PG). Last, cardiolipin synthase catalyzes the synthesis of cardiolipin by transferring a phosphatidyl group from a second CDP-diacylglycerol to PG. It requires a divalent metal cation cofactor.

References
PMID 16678169, PMID 21173190, PMID 22409430, PMID 16460752